# Methane metabolism - Paraburkholderia phytofirmans OLGA172
KEGG pathway buz00680
Organism: Paraburkholderia phytofirmans OLGA172 (Prokaryotes > Bacteria > Betaproteobacteria > Paraburkholderia)
Genes are placed on KEGG's reference pathway by orthology. The organism may not use every step.
Class: Metabolism > Energy metabolism

Methane is metabolized principally by methanotrophs and methanogens in the global carbon cycle. Methanotrophs consume methane as the only source of carbon, while methanogens produce methane as a metabolic byproduct. Methylotrophs, which are microorganisms that can obtain energy for growth by oxidizing one-carbon compounds, such as methanol and methane, are situated between methanotrophs and methanogens. Methanogens can obtain energy for growth by converting a limited number of substrates to methane under anaerobic conditions. Three types of methanogenic pathways are known: CO2 to methane, methanol to methane, and acetate to methane. Methanogens use 2-mercaptoethanesulfonate (CoM; coenzyme M) as the terminal methyl carrier in methanogenesis and have four enzymes for CoM biosynthesis. Coenzyme B-Coenzyme M heterodisulfide reductase (Hdr), requiring for the final reaction steps of methanogenic pathway, is divided into two types: cytoplasmic HdrABC in most methanogens and membrane-bound HdrED in Methanosarcina species. In methanotrophs and methyltrophs methane is oxidized to form formaldehyde, which is at the diverging point for further oxidation to CO2 for energy source and assimilation for biosynthesis. There are three pathways that convert formaldehyde to C2 or C3 compounds: serine pathway, ribulose monophosphate pathway, and xylulose monophosphate pathway. The first two pathways are found in prokaryotes and the third is found in yeast. As a special case of methylotrophs, various amines can be used as carbon sources in trimethylamine metabolism.

Serine biosynthesis, glycerate-3P => serine (module M00020, complete in this genome):
1. 3-Phospho-D-glycerate => 3-Phosphonooxypyruvate. 3-Phospho-D-glycerate + NAD+ <=> 3-Phosphonooxypyruvate + NADH + H+ (R01513, EC 1.1.1.95). Catalysed by D-3-phosphoglycerate dehydrogenase / 2-oxoglutarate reductase: AYM40_00250.
2. 3-Phosphonooxypyruvate => O-Phospho-L-serine. O-Phospho-L-serine + 2-Oxoglutarate <=> 3-Phosphonooxypyruvate + L-Glutamate (R04173, EC 2.6.1.52). Catalysed by phosphoserine aminotransferase: AYM40_15160, AYM40_19765.
3. O-Phospho-L-serine => L-Serine. O-Phospho-L-serine + H2O <=> L-Serine + Orthophosphate (R00582, EC 3.1.3.3). Catalysed by phosphoserine phosphatase: AYM40_11290.

Formaldehyde assimilation, serine pathway (module M00346, partly present):
1. Glycine => L-Serine. 5,10-Methylenetetrahydrofolate + Glycine + H2O <=> Tetrahydrofolate + L-Serine (R00945, EC 2.1.2.1). Catalysed by glycine hydroxymethyltransferase: glyA (AYM40_02620), glyA (AYM40_25825).
2. L-Serine => Hydroxypyruvate. L-Serine + Glyoxylate <=> Hydroxypyruvate + Glycine (R00588, EC 2.6.1.45). Catalysed by alanine-glyoxylate transaminase / serine-glyoxylate transaminase / serine-pyruvate transaminase: AYM40_20590.
3. Hydroxypyruvate => D-Glycerate. D-Glycerate + NAD+ <=> Hydroxypyruvate + NADH + H+ (R01388, EC 1.1.1.29). Catalysed by glycerate dehydrogenase: AYM40_34240.
4. D-Glycerate => 2-Phospho-D-glycerate. Reaction R08572. No gene is listed for this step.
5. 2-Phospho-D-glycerate <=> Phosphoenolpyruvate. 2-Phospho-D-glycerate <=> Phosphoenolpyruvate + H2O (R00658, EC 4.2.1.11). Catalysed by enolase 1/2/3: eno (AYM40_13270).
6. Phosphoenolpyruvate => Oxaloacetate. Orthophosphate + Oxaloacetate <=> H2O + Phosphoenolpyruvate + CO2 (R00345, EC 4.1.1.31). Catalysed by phosphoenolpyruvate carboxylase: AYM40_04060.
7. Oxaloacetate => (S)-Malate. (S)-Malate + NAD+ <=> Oxaloacetate + NADH + H+ (R00342, EC 1.1.1.37). Catalysed by malate dehydrogenase: AYM40_22075.
8. (S)-Malate => L-Malyl-CoA. Reaction R01256. No gene is listed for this step.
9. L-Malyl-CoA => Glyoxylate. Reaction R00473. No gene is listed for this step.
10. Glyoxylate => Glycine. Reaction R00588 (AYM40_20590), as in step 2 of module M00346.

Formaldehyde assimilation, xylulose monophosphate pathway (module M00344, partly present):
1. Formaldehyde => Glycerone. Reaction R01440. No gene is listed for this step.
2. Glycerone => Glycerone phosphate. ATP + Glycerone <=> ADP + Glycerone phosphate (R01011, EC 2.7.1.29). Catalysed by triose/dihydroxyacetone kinase / FAD-AMP lyase (cyclizing): AYM40_33185.
3. Glycerone phosphate <=> D-Fructose 1,6-bisphosphate. D-Fructose 1,6-bisphosphate <=> Glycerone phosphate + D-Glyceraldehyde 3-phosphate (R01068, EC 4.1.2.13). Catalysed by fructose-bisphosphate aldolase, class I: AYM40_34540; fructose-bisphosphate aldolase, class II: AYM40_17030.
4. D-Fructose 1,6-bisphosphate => D-Fructose 6-phosphate. D-Fructose 1,6-bisphosphate + H2O <=> D-Fructose 6-phosphate + Orthophosphate (R00762, EC 3.1.3.11). Catalysed by fructose-1,6-bisphosphatase I: AYM40_15440.

Further reactions:
  Acetate <=> Acetyl phosphate. ATP + Acetate <=> ADP + Acetyl phosphate (R00315, EC 2.7.2.1). Catalysed by acetate kinase: AYM40_36440, AYM40_23925.
  Acetyl phosphate <=> Acetyl-CoA. Acetyl-CoA + Orthophosphate <=> CoA + Acetyl phosphate (R00230, EC 2.3.1.8). Catalysed by phosphate acetyltransferase: AYM40_36435.
  Acetate <=> Acetyl-CoA. ATP + Acetate + CoA <=> AMP + Diphosphate + Acetyl-CoA (R00235, EC 6.2.1.1). Catalysed by acetyl-CoA synthetase: AYM40_36710, AYM40_27855, AYM40_28435, AYM40_32775, AYM40_05675, AYM40_10310.
  (2R)-3-Sulfolactate => 3-Sulfopyruvate. (2R)-3-Sulfolactate + NAD+ <=> 3-Sulfopyruvate + NADH + H+ (R07136, EC 1.1.1.37). Catalysed by malate dehydrogenase: AYM40_22075.
  D-Fructose 6-phosphate => D-Fructose 1,6-bisphosphate. ATP + D-Fructose 6-phosphate <=> ADP + D-Fructose 1,6-bisphosphate (R00756, EC 2.7.1.11). Catalysed by 6-phosphofructokinase 2: AYM40_35740.
  L-Serine => 5,10-Methylenetetrahydromethanopterin. L-Serine + 5,6,7,8-Tetrahydromethanopterin <=> 5,10-Methylenetetrahydromethanopterin + Glycine + H2O (R09099, EC 2.1.2.1). Catalysed by glycine hydroxymethyltransferase: glyA.
  2-Phospho-D-glycerate <=> 3-Phospho-D-glycerate (R01518, EC 5.4.2.11). Catalysed by 2,3-bisphosphoglycerate-dependent phosphoglycerate mutase: gpmA (AYM40_01410); 2,3-bisphosphoglycerate-dependent phosphoglycerate mutase: AYM40_17455.
  Formate => CO2. Formate + NAD+ <=> H+ + CO2 + NADH (R00519, EC 1.17.1.9). Catalysed by formate dehydrogenase major subunit: AYM40_29940, AYM40_29945, AYM40_30120, AYM40_30125, AYM40_15230; formate dehydrogenase iron-sulfur subunit: AYM40_15225, AYM40_29935, AYM40_30130; formate dehydrogenase subunit gamma: AYM40_15220, AYM40_29930, AYM40_30135.
  Pyruvate => Phosphoenolpyruvate. ATP + Pyruvate + H2O <=> AMP + Phosphoenolpyruvate + Orthophosphate (R00199, EC 2.7.9.2). Catalysed by pyruvate, water dikinase: AYM40_12635, AYM40_35745.
  Formaldehyde => Formate. Formaldehyde + NAD+ + H2O <=> Formate + NADH + H+ (R00604, EC 1.2.1.46). Catalysed by glutathione-independent formaldehyde dehydrogenase: AYM40_25815.
  S-(Hydroxymethyl)glutathione => S-Formylglutathione. S-(Hydroxymethyl)glutathione + NAD+ <=> S-Formylglutathione + NADH + H+ (R06983, EC 1.1.1.284). Catalysed by S-(hydroxymethyl)glutathione dehydrogenase / alcohol dehydrogenase: AYM40_16925.
  S-Formylglutathione => Formate. S-Formylglutathione + H2O <=> Formate + Glutathione (R00527, EC 3.1.2.12). Catalysed by S-formylglutathione hydrolase: AYM40_16920.
  5,6,7,8-Tetrahydromethanopterin + Formaldehyde => 5,10-Methylenetetrahydromethanopterin. 5,6,7,8-Tetrahydromethanopterin + Formaldehyde <=> 5,10-Methylenetetrahydromethanopterin + H2O (R08058, EC 4.2.1.147). Catalysed by 5,6,7,8-tetrahydromethanopterin hydro-lyase: AYM40_21715.
  Methylamine => N-Methyl-L-glutamate. Methylamine + L-Glutamate <=> Ammonia + N-Methyl-L-glutamate (R01586, EC 2.1.1.21). Catalysed by methylamine---glutamate N-methyltransferase subunit A: AYM40_12395; methylamine---glutamate N-methyltransferase subunit B: AYM40_12390; methylamine---glutamate N-methyltransferase subunit C: AYM40_12385.
  Trimethylamine => Trimethylamine N-oxide. Trimethylamine + NADPH + H+ + Oxygen <=> Trimethylamine N-oxide + NADP+ + H2O (R05623, EC 1.14.13.148). Catalysed by trimethylamine monooxygenase: AYM40_12365.

Compounds on the reference map, across all species:
CO2; Pyruvate; Acetyl-CoA; Acetate; Oxaloacetate; Glycine; Glyoxylate; Formate; L-Serine; Formaldehyde; Phosphoenolpyruvate; L-Tyrosine; D-Fructose 6-phosphate; Tetrahydrofolate; Glycerone phosphate; D-Glyceraldehyde 3-phosphate; Methanol; 5,10-Methylenetetrahydrofolate; (S)-Malate; Hydroxypyruvate; Glycerone; 3-Phospho-D-glycerate; D-Ribulose 5-phosphate; Methylamine; Acetyl phosphate; D-Xylulose 5-phosphate; CO; D-Glycerate; 2-Oxoadipate; D-Fructose 1,6-bisphosphate; Tyramine; Dimethylamine; Trimethylamine; Sulfoacetaldehyde; 2-Phospho-D-glycerate; Methanofuran; Coenzyme F420; Formylmethanofuran; O-Phospho-L-serine; S-Formylglutathione; N-Methyl-L-glutamate; Reduced coenzyme F420; Trimethylamine N-oxide; 5,6,7,8-Tetrahydromethanopterin; 5-Formyl-5,6,7,8-tetrahydromethanopterin; Methane; 3-Phosphonooxypyruvate; Coenzyme M; 2-(Methylthio)ethanesulfonate; 5,10-Methenyltetrahydromethanopterin; L-Malyl-CoA; 5,10-Methylenetetrahydromethanopterin; 5-Methyl-5,6,7,8-tetrahydromethanopterin; Coenzyme B; 5-Amino-6-(1-D-ribitylamino)uracil; Coenzyme M 7-mercaptoheptanoylthreonine-phosphate heterodisulfide; 3-Sulfopyruvate; D-arabino-Hex-3-ulose 6-phosphate; (2R)-O-Phospho-3-sulfolactate; (2R)-3-Sulfolactate; S-(Hydroxymethyl)glutathione; (R)-(Homo)2-citrate; 2-Oxopimelate; 2-Oxosuberate; 7-Oxoheptanoic acid; 7-Mercaptoheptanoic acid; 7-Mercaptoheptanoylthreonine; (-)-threo-Iso(homo)2-citrate; (R)-(Homo)3-citrate; (-)-threo-Iso(homo)3-citrate; 5-Methyl-H4SPT; Tetrahydrosarcinapterin; Coenzyme F420-3; Coenzyme F420-1; Coenzyme F420-0; 7,8-Didemethyl-8-hydroxy-5-deazariboflavin; (2S)-Lactyl-2-diphospho-5'-guanosine; (2S)-2-Phospholactate; cis-(Homo)2-aconitate; cis-(Homo)3-aconitate; gamma-Glutamyltyramine; (5-Formylfuran-3-yl)methyl phosphate; [5-(Aminomethyl)furan-3-yl]methyl phosphate; [5-(Aminomethyl)furan-3-yl]methyl diphosphate; (4-{4-[2-(gamma-L-Glutamylamino)ethyl]phenoxymethyl}furan-2-yl)methanamine; 5-Amino-5-(4-hydroxybenzyl)-6-(D-ribitylimino)-5,6-dihydrouracil; Dehydro coenzyme F420-0; Enolpyruvoyl-2-diphospho-5'-guanosine

Modules complete in this genome:
  Serine biosynthesis, glycerate-3P => serine (M00020)

Related pathways:
  Glycolysis / Gluconeogenesis; Pentose phosphate pathway; Glycine, serine and threonine metabolism; Lysine biosynthesis; Glyoxylate and dicarboxylate metabolism; Other carbon fixation pathways; Riboflavin metabolism; Folate biosynthesis; Nitrogen metabolism; Sulfur metabolism
